Glycolysis / Gluconeogenesis in Bradyrhizobium oligotrophicum S58
Subsystem of KBase model GCF_000344805.1, a genome-scale metabolic model of Bradyrhizobium oligotrophicum S58. It holds 23 reactions and 42 genes.
The model file names no subsystems; reactions are grouped by the subsystem or pathway that their identifiers have in BiGG, VMH, KEGG or MetaCyc, so a group may be only a fragment of its pathway.

1. ATP:oxaloacetate carboxy-lyase (transphosphorylating;phosphoenolpyruvate-forming) (rxn00247_c0), EC 4.1.1.49
   ATP + Oxaloacetate => ADP + CO2 + Phosphoenolpyruvate  (cytosol)
   Genes: S58_RS33715
   KEGG R00341

2. ATP:pyruvate 2-O-phosphotransferase (rxn00148_c0), EC 2.7.1.40
   ATP + Pyruvate <=> ADP + Phosphoenolpyruvate + H+  (cytosol)
   Genes: pyk and pyk
   KEGG R00200

3. 2-phospho-D-glycerate hydro-lyase (phosphoenolpyruvate-forming) (rxn00459_c0), EC 4.2.1.11
   2-Phospho-D-glycerate <=> H2O + Phosphoenolpyruvate  (cytosol)
   Genes: eno
   KEGG R00658

4. (S)-Lactate:NAD+ oxidoreductase (rxn00499_c0), EC 1.1.1.27
   NAD + L-Lactate <=> NADH + Pyruvate + H+  (cytosol)
   Genes: S58_RS30045
   KEGG R00703

5. pyruvate:thiamin diphosphate acetaldehydetransferase (decarboxylating) (rxn00011_c0), EC 1.2.4.1, 2.2.1.6, 4.1.1.1
   Pyruvate + TPP + H+ => CO2 + 2-Hydroxyethyl-ThPP  (cytosol)
   Genes: ipdC or (S58_RS19090 and S58_RS10010 and ilvN) or (aceE and S58_RS25140) or (S58_RS17380 and pdhA)
   KEGG R00014

6. 2-(alpha-Hydroxyethyl)thiamine diphosphate:lipoamide (rxn02342_c0), EC 1.2.4.1
   Lipoamide + 2-Hydroxyethyl-ThPP <=> TPP + S-Acetyldihydrolipoamide  (cytosol)
   Genes: (aceE and S58_RS25140) or (S58_RS17380 and pdhA)
   KEGG R03270

7. rxn00544 (rxn00544_c0), EC 4.1.1.1
   TPP + Acetaldehyde <=> 2-Hydroxyethyl-ThPP  (cytosol)
   Genes: ipdC
   KEGG R00755

8. acetyl-CoA:enzyme N6-(dihydrolipoyl)lysine S-acetyltransferase (rxn01871_c0), EC 2.3.1.12
   Acetyl-CoA + Dihydrolipoamide <=> CoA + S-Acetyldihydrolipoamide  (cytosol)
   Genes: S58_RS25970 and S58_RS17390
   KEGG R02569

9. glycogen synthase (ADPGlc) (rxn08615_c0), EC 2.4.1.21
   ADPglucose + glycogen(n-1) <=> ADP + Glycogen  (cytosol)
   Genes: glgA and glgA

10. 2-Phospho-D-glycerate 2,3-phosphomutase (rxn01106_c0), EC 5.4.2.1, 5.4.2.11, 5.4.2.12
   2-Phospho-D-glycerate <=> 3-Phosphoglycerate  (cytosol)
   Genes: S58_RS00860
   KEGG R01518

11. ATP:3-phospho-D-glycerate 1-phosphotransferase (rxn01100_c0), EC 2.7.2.3
   ATP + 3-Phosphoglycerate <=> ADP + 1,3-Bisphospho-D-glycerate  (cytosol)
   Genes: S58_RS06065
   KEGG R01512

12. D-Glyceraldehyde-3-phosphate:NAD+ oxidoreductase(phosphorylating) (rxn00781_c0), EC 1.2.1.12, 1.2.1.59
   NAD + Phosphate + Glyceraldehyde3-phosphate <=> NADH + H+ + 1,3-Bisphospho-D-glycerate  (cytosol)
   Genes: gap
   KEGG R01061

13. 3-Phospho-D-glyceroyl phosphate phosphohydrolase (rxn01103_c0), EC 3.6.1.7
   H2O + 1,3-Bisphospho-D-glycerate => Phosphate + H+ + 3-Phosphoglycerate  (cytosol)
   Genes: S58_RS15320
   KEGG R01515

14. D-Glyceraldehyde-3-phosphate:NADP+ oxidoreductase(phosphorylating) (rxn00782_c0), EC 1.2.1.13, 1.2.1.59
   NADPH + H+ + 1,3-Bisphospho-D-glycerate => NADP + Phosphate + Glyceraldehyde3-phosphate  (cytosol)
   Genes: gap
   KEGG R01063

15. D-glyceraldehyde-3-phosphate aldose-ketose-isomerase (rxn00747_c0), EC 5.3.1.1
   Glyceraldehyde3-phosphate <=> Glycerone-phosphate  (cytosol)
   Genes: tpiA
   KEGG R01015

16. Ethanol:NAD+ oxidoreductase (rxn00543_c0), EC 1.1.1.1, 1.1.1.71
   NAD + Ethanol <=> NADH + H+ + Acetaldehyde  (cytosol)
   Genes: S58_RS25260 and adhP and S58_RS23470 and S58_RS32845 and S58_RS04800 and S58_RS20400 and S58_RS08505
   KEGG R00754

17. Acetaldehyde:NAD+ oxidoreductase (rxn00506_c0), EC 1.2.1.3, 1.2.1.5
   H2O + NAD + Acetaldehyde => NADH + Acetate + 2 H+  (cytosol)
   Genes: S58_RS22445 and S58_RS19580 and S58_RS32025 and S58_RS20320 and S58_RS25135 and adh and S58_RS29635
   KEGG R00710

18. Acetate:CoA ligase (AMP-forming) (rxn00175_c0), EC 6.2.1.1
   ATP + CoA + Acetate <=> PPi + AMP + Acetyl-CoA + H+  (cytosol)
   Genes: S58_RS05005 and S58_RS06730 and S58_RS21910 and acs
   KEGG R00235

19. alpha-D-Glucose 1-phosphate 1,6-phosphomutase (rxn00704_c0), EC 5.4.2.2, 5.4.2.5
   Glucose-1-phosphate <=> D-glucose-6-phosphate  (cytosol)
   Genes: pgm
   KEGG R08639

20. alpha-D-Glucose 6-phosphate ketol-isomerase (rxn01977_c0), EC 5.1.3.15, 5.3.1.9
   D-glucose-6-phosphate <=> beta-D-Glucose 6-phosphate  (cytosol)
   Genes: S58_RS08860
   KEGG R02739

21. beta-D-Glucose 6-phosphate ketol-isomerase (rxn02380_c0), EC 5.3.1.9
   beta-D-Glucose 6-phosphate <=> D-fructose-6-phosphate  (cytosol)
   Genes: S58_RS08860
   KEGG R03321

22. ATP:beta-D-glucose 6-phosphotransferase (rxn01169_c0), EC 2.7.1.1, 2.7.1.2
   ATP + beta-D-Glucose <=> ADP + H+ + beta-D-Glucose 6-phosphate  (cytosol)
   Genes: glk
   KEGG R01600

23. D-glucose 1-epimerase (rxn01171_c0), EC 5.1.3.3
   D-Glucose <=> beta-D-Glucose  (cytosol)
   Genes: S58_RS10360
   KEGG R01602

Genes: S58_RS33715, aceE, S58_RS25140, S58_RS17380, pdhA, ipdC, pyk, gap, S58_RS22445, S58_RS19580, S58_RS32025, S58_RS20320, S58_RS25135, adh, S58_RS29635, S58_RS08860, S58_RS30045, tpiA, glgA, S58_RS25970, S58_RS17390, glk, S58_RS06065, S58_RS00860, S58_RS15320, S58_RS25260, adhP, S58_RS23470, S58_RS32845, S58_RS04800, S58_RS20400, S58_RS08505, S58_RS19090, S58_RS10010, ilvN, eno, S58_RS05005, S58_RS06730, S58_RS21910, acs, pgm, S58_RS10360